Methionine Metabolism in Escherichia coli str. K-12 substr. MG1655
Subsystem of Escherichia coli str. K-12 substr. MG1655 (csbl/Jenior_RIPTiDe_2020), a genome-scale metabolic model of Escherichia coli str. K-12 substr. MG1655. It holds 7 reactions and 8 genes.

1. S-adenosylhomocysteine nucleosidase, EC 3.2.2.9
   S-Adenosyl-L-homocysteine + H2O → Adenine + S-Ribosyl-L-homocysteine  (cytosol)
   Genes: mtn [b0159]

2. S-ribosylhomocysteine cleavage enzyme, EC 4.4.1.21
   S-Ribosyl-L-homocysteine → 4,5-dihydroxy-2,3-pentanedione + L-Homocysteine  (cytosol)
   Genes: luxS [b2687]

3. 4,5-dihydroxy-2,3-pentanedione cyclization (spontaneous)
   4,5-dihydroxy-2,3-pentanedione → (2R,4S)-2-methyl-2,4-dihydroxydihydrofuran-3-one  (cytosol)
   Genes: none (spontaneous)

4. (2R,4S)-2-methyl-2,3,3,4-tetrahydroxytetrahydrofuran synthesis (spontaneous)
   H2O + (2R,4S)-2-methyl-2,4-dihydroxydihydrofuran-3-one → (2R,4S)-2-methyl-2,3,3,4-tetrahydroxytetrahydrofuran  (cytosol)
   Genes: none (spontaneous)

5. Homocysteine Methyltransferase, EC 2.1.1.10
   L-Homocysteine + S-Methyl-L-methionine → H+ + 2 L-Methionine  (cytosol)
   Genes: mmuM [b0261]

6. Methionine adenosyltransferase, EC 2.5.1.6
   ATP + H2O + L-Methionine → S-Adenosyl-L-methionine + Phosphate + Diphosphate  (cytosol)
   Genes: metK [b2942]

7. L-methionine-S-oxide reductase, EC 1.8.4.11, 1.8.4.13, 1.8.4.14
   L-Methionine Sulfoxide + Reduced thioredoxin → H2O + L-Methionine + Oxidized thioredoxin  (cytosol)
   Genes: (bisC [b3551] and trxC [b2582]) or (msrA [b4219] and trxC [b2582]) or (msrA [b4219] and trxA [b3781]) or (bisC [b3551] and trxA [b3781])

Genes: mtn, mmuM, metK, bisC, trxC, msrA, trxA, luxS